One subsystem of Edwardsiella_ictaluri_Metacyc (JunGeng/Microbiota-D3), a genome-scale metabolic model of Edwardsiella ictaluri: 4 reactions and 5 genes.

1. L-leucine:2-oxoglutarate aminotransferase;leucine aminotransferase;leucine transaminase, EC 2.6.1.6, 2.6.1.42
   2-oxoglutarate + L-leucine <=> 4-methyl-2-oxopentanoate + L-glutamate  (system)
   Genes: DB741_RS00325 or DB741_RS16300

2. (2R,3S)-3-isopropylmalate hydro-lyase (2-isopropylmaleate-forming)
   (2R,3S)-3-isopropylmalate <=> 2-isopropylmaleate + H2O  (system)
   Genes: DB741_RS09885 or DB741_RS09890

3. 3-isopropylmalate dehydratase;(2S)-2-isopropylmalate hydro-lyase (2-isopropylmaleate-forming)
   2-isopropylmaleate + H2O <=> (2S)-2-isopropylmalate  (system)
   Genes: DB741_RS09885 or DB741_RS09890

4. 2-isopropylmalate synthase, EC 2.3.3.13
   3-methyl-2-oxobutanoate + acetyl-CoA + H2O => (2S)-2-isopropylmalate + coenzyme A + H+  (system)
   Genes: leuA

Genes: DB741_RS00325, DB741_RS16300, DB741_RS09885, DB741_RS09890, leuA

Subsystem: L-leucine biosynthesis